Transport in Streptococcus agalactiae NEM316
Subsystem of 211110.3 (emmamglass/PATHGENN), a genome-scale metabolic model of Streptococcus agalactiae NEM316. It holds 41 reactions.
The model file names no subsystems; reactions are grouped by the subsystem or pathway that their identifiers have in BiGG, VMH, KEGG or MetaCyc, so a group may be only a fragment of its pathway.

1. Light_rxn_1
   2 NADPH [cytosol] + O2 [cytosol] + 14 H+ [cytosol] → 2 H2O [extracellular] + 12 H+ [extracellular] + 2 NADP [cytosol]

2. Trans-Rxnbwi-115528.Ce
   fe3 [extracellular] ⇌ fe3 [cytosol]

3. Ferric Iron Updtake (Oxidizing), Plasma Membrane
   O2 [extracellular] + 4 H+ [extracellular] + 4 Fe2+ [extracellular] ⇌ 2 H2O [cytosol] + 4 fe3 [cytosol]

4. Fructoselysine transport via proton symport (periplasm)
   fructoselysine [extracellular] + H+ [extracellular] ⇌ fructoselysine [cytosol] + H+ [cytosol]

5. fructoselysine transporter via diffusion (extracellular)
   fructoselysine [extracellular] ⇌ fructoselysine [cytosol]

6. Mitochondrial thiamine pyrophosphate carrier 1
   TPP [extracellular] ⇌ TPP [cytosol]

7. magnesium (Mg+2) transport in/out via proton antiport (periplasm)
   Mg [extracellular] + 2 H+ [extracellular] ⇌ Mg [cytosol] + 2 H+ [cytosol]

8. electrogenic potassium:proton antiport
   K+ [extracellular] + 2 H+ [extracellular] ⇌ K+ [cytosol] + 2 H+ [cytosol]

9. Co(III) Reductase: S. oneidensis
   2 Co3+ [extracellular] + mql7 [extracellular] ⇌ Menaquinone 7 [cytosol] + 2 H+ [cytosol] + 2 Co2+ [cytosol]

10. cobalt (Co+2) transport out via proton antiport (periplasm)
   H+ [extracellular] + Co2+ [extracellular] ⇌ H+ [cytosol] + Co2+ [cytosol]

11. Manganese oxide reductase
   Manganese(IV) oxide [extracellular] + 2 H+ [extracellular] + mql7 [extracellular] ⇌ Mn2+ [cytosol] + 2 H2O [cytosol] + Menaquinone 7 [cytosol]

12. Manganese oxide reductase
   2 H+ [extracellular] + methymenaquinol 7 [extracellular] + Manganese(IV) oxide [extracellular] ⇌ 2 H2O [cytosol] + Mn2+ [cytosol] + methylmenaquinone 7 [cytosol]

13. manganese transport in via permease (no H+)
   Mn2+ [extracellular] ⇌ Mn2+ [cytosol]

14. Tetrathionate Reductase
   Tetrathionate [extracellular] + methymenaquinol 7 [extracellular] ⇌ methylmenaquinone 7 [cytosol] + 2 H2S2O3 [cytosol]

15. Fe (III) Reductase (menaquinone 7: 2H per 2 e-)
   2 fe3 [extracellular] + mql7 [extracellular] ⇌ 2 H+ [cytosol] + 2 Fe2+ [cytosol] + Menaquinone 7 [cytosol]

16. Transport of dethiobiotin, mitochondrial
   Dethiobiotin [extracellular] ⇌ Dethiobiotin [cytosol]

17. GTP/GDP translocase, mitochondrial (electroneutral)
   H+ [extracellular] ⇌ GDP [cytosol] + GTP [cytosol] + H+ [cytosol]

18. Nadh Transport, Glyoxysome
   H+ [extracellular] ⇌ NADH [cytosol] + H+ [cytosol]

19. calcium transport in/out via proton antiporter, EC 2.A.19.-.-
   Ca2+ [extracellular] + H+ [extracellular] ⇌ Ca2+ [cytosol] + H+ [cytosol]

20. Cotransport of L-histidine and H+
   2 H+ [extracellular] + 2 L-Histidine [extracellular] ⇌ 2 H+ [cytosol] + 2 L-Histidine [cytosol]

21. carboxymycobactin-Fe3-loading
   carboxymycobactin-T--R8-carbon--final-carbon-is-carboxyl-group [extracellular] + fe3 [extracellular] ⇌ iron-III--chelated-carboxymycobactin-T--R8-carbon--final-carbon-is-carboxyl-group [cytosol]

22. Aspartate:Na+ symporter
   L-Aspartate [extracellular] + Na+ [extracellular] ⇌ L-Aspartate [cytosol] + Na+ [cytosol]

23. L-tyrosine transport via diffusion (extracellular to periplasm)
   L-Tyrosine [extracellular] ⇌ L-Tyrosine [cytosol]

24. Trans-Rxnavi-26568.Ce
   O2 [extracellular] ⇌ O2 [cytosol]

25. Chloride/Proton Antiport
   2 Cl- [extracellular] + H+ [extracellular] ⇌ H+ [cytosol] + 2 Cl- [cytosol]

26. Cotransport of L-serine and H+
   2 L-Serine [extracellular] + 2 H+ [extracellular] ⇌ 2 L-Serine [cytosol] + 2 H+ [cytosol]

27. Cotransport of L-alanine and H+
   2 L-Alanine [extracellular] + 2 H+ [extracellular] ⇌ 2 L-Alanine [cytosol] + 2 H+ [cytosol]

28. Asparagine/Na+ symporter
   L-Asparagine [extracellular] + Na+ [extracellular] ⇌ L-Asparagine [cytosol] + Na+ [cytosol]

29. L-Lysine Transport Out Via Proton Antiport Reversible
   L-Lysine [extracellular] + H+ [extracellular] ⇌ L-Lysine [cytosol] + H+ [cytosol]

30. Cotransport of L-methionine and H+
   2 L-Methionine [extracellular] + 2 H+ [extracellular] ⇌ 2 L-Methionine [cytosol] + 2 H+ [cytosol]

31. sodium independent glutamine/arginine exchange
   L-Arginine [extracellular] + L-Glutamine [extracellular] ⇌ L-Arginine [cytosol] + L-Glutamine [cytosol]

32. Cotransport of L-cysteine and H+
   2 H+ [extracellular] + 2 L-Cysteine [extracellular] ⇌ 2 H+ [cytosol] + 2 L-Cysteine [cytosol]

33. L-Valine Transport In Via Sodium Symport
   L-Valine [extracellular] + Na+ [extracellular] ⇌ L-Valine [cytosol] + Na+ [cytosol]

34. Cotransport of L-glycine and H+
   2 Glycine [extracellular] + 2 H+ [extracellular] ⇌ 2 Glycine [cytosol] + 2 H+ [cytosol]

35. -
   L-Glutamate [extracellular] + L-Proline [extracellular] ⇌ L-Glutamate [cytosol] + L-Proline [cytosol]

36. Cotransport of L-phenylalanine and H+
   2 L-Phenylalanine [extracellular] + 2 H+ [extracellular] ⇌ 2 L-Phenylalanine [cytosol] + 2 H+ [cytosol]

37. L-Isoleucine Transport In Via Sodium Symport
   L-Isoleucine [extracellular] + Na+ [extracellular] ⇌ L-Isoleucine [cytosol] + Na+ [cytosol]

38. tryptophan uptake
   L-Tryptophan [extracellular] ⇌ L-Tryptophan [cytosol]

39. Cotransport of L-leucine and H+
   2 H+ [extracellular] + 2 L-Leucine [extracellular] ⇌ 2 H+ [cytosol] + 2 L-Leucine [cytosol]

40. L-threonine  via sodium symport (periplasm)
   L-Threonine [extracellular] + Na+ [extracellular] ⇌ L-Threonine [cytosol] + Na+ [cytosol]

41. glucose transport via diffusion (extracellular to periplasm)
   D-Glucose [extracellular] ⇌ D-Glucose [cytosol]